Organism: Saccharomyces cerevisiae S288C
Source: YMDB

Reactions of these enzymes among the pathway's metabolites
1. PA(14:1(11Z)/15:1(9Z)) + Hydrogen Ion + Cytidine triphosphate => Pyrophosphate + CDP-DG(14:1(11Z)/15:1(9Z)); enzyme: Phosphatidate cytidylyltransferase (CDS1), Phosphatidate cytidylyltransferase, mitochondrial (TAM41)
2. CDP-DG(14:1(11Z)/15:1(9Z)) + Glycerol 3-phosphate => PGP(16:0/16:0) + Hydrogen Ion + Cytidine monophosphate; enzyme: CDP-diacylglycerol--glycerol-3-phosphate 3-phosphatidyltransferase (PGS1)
3. PGP(16:0/16:0) + water => phosphate + PG(16:0/16:0); enzyme: Phosphatidylglycerophosphatase GEP4, mitochondrial (GEP4)
4. PG(16:0/16:0) + CDP-DG(18:1(9Z)/25:1(11Z)) => Cytidine monophosphate + Hydrogen Ion + CL(14:1(11Z)/15:1(9Z)/18:1(9Z)/25:1(11Z)); enzyme: Cardiolipin synthase (CRD1)
5. CL(14:1(11Z)/15:1(9Z)/18:1(9Z)/25:1(11Z)) => 1-MLCL(0:0/16:0/16:0/16:0); enzyme: Cld1p (N1P9W4)
6. 2-MLCL(16:0/16:0/16:0/0:0) => CL(14:1(11Z)/15:1(9Z)/18:1(9Z)/25:1(11Z)); enzyme: Taz1p (N1NWI7)

Proteins
Probable 1-acyl-sn-glycerol-3-phosphate acyltransferase (SLC1, YDL052C, P33333); Glycerol-3-phosphate O-acyltransferase 1 (GPT1, YBL011W, P32784); Glycerol-3-phosphate O-acyltransferase 2 (GPT2, YKR067W, P36148); Lysophospholipid acyltransferase (ALE1, YOR175C, Q08548); CDP-diacylglycerol--glycerol-3-phosphate 3-phosphatidyltransferase (PGS1, YCL004W, P25578); Phosphatidate cytidylyltransferase (CDS1, YBR029C, P38221); Cardiolipin synthase (CRD1, YDL142C, Q07560); Lipase 5 (TGL5, YOR081C, Q12043); Lipase 4 (TGL4, YKR089C, P36165); Phosphatidylglycerophosphatase GEP4, mitochondrial (GEP4, YHR100C, P38812); Taz1p (N1NWI7); Cld1p (N1P9W4); Mitochondrial distribution and morphology protein 35 (MDM35, YKL053C-A, O60200); Mitochondrial distribution and morphology protein 10 (MDM10, YAL010C, P18409); Maintenance of mitochondrial morphology protein 1 (MMM1, YLL006W, P41800); Mitochondrial distribution and morphology protein 34 (MDM34, YGL219C, P53083); Phosphatidate cytidylyltransferase, mitochondrial (TAM41, YGR046W, P53230); Protein UPS1, mitochondrial (UPS1, YLR193C, Q05776); Lysophosphatidic acid:oleoyl-CoA acyltransferase 1 (LOA1, YPR139C, Q06508); Mitochondrial distribution and morphology protein 12 (MDM12, YOL009C, Q92328)

Metabolites
Coenzyme A; Glycerol 3-phosphate; Pyrophosphate; LPA(16:0/0:0); Cytidine triphosphate; Palmityl-CoA; Dihydroxyacetone phosphate; Cytidine monophosphate; NADPH; NADP; hexadec-2-enoyl-CoA; palmitoyl-CoA; hydron; water; phosphate; PA(16:0/16:1(9Z)); CL(14:1(11Z)/15:1(9Z)/18:1(9Z)/25:1(11Z)); 1-MLCL(0:0/16:0/16:0/16:0); 2-MLCL(16:0/16:0/16:0/0:0); CDP-DG(14:1(11Z)/15:1(9Z)); CDP-DG(18:1(9Z)/25:1(11Z)); PA(14:1(11Z)/15:1(9Z)); PGP(16:0/16:0); PG(16:0/16:0); Glycerone phosphate

Pathway: Cardiolipin Biosynthesis CL(14:1(11Z)/15:1(9Z)/18:1(9Z)/25:1(11Z)) (PW009959)